Nucleotide salvage pathway in Escherichia coli 96 0109
Subsystem of AGORA2 Escherichia coli 96 0109, a genome-scale metabolic model of Escherichia coli 96 0109, version 2.01. It holds 4 reactions and 6 genes.

1. Adenine Phosphoribosyltransferase (ADPT), EC 2.4.2.7, 2.4.2.8
   Adenine + 5-Phospho-alpha-D-ribose 1-diphosphate -> AMP + Diphosphate  (cytosol)
   Genes: WP_001301904.1 or BE05_RS03615

2. Guanine Phosphoribosyltransferase (GUAPRT), EC 2.4.2.22, 2.4.2.7, 2.4.2.8
   Guanine + 5-Phospho-alpha-D-ribose 1-diphosphate -> GMP + Diphosphate  (cytosol)
   Genes: BE05_RS01460 or BE05_RS02255

3. Hypoxanthine Phosphoribosyltransferase (Hypoxanthine) (HXPRT), EC 2.4.2.8
   Hypoxanthine + 5-Phospho-alpha-D-ribose 1-diphosphate -> IMP + Diphosphate  (cytosol)
   Genes: BE05_RS01460

4. uracil phosphoribosyltransferase (UPPRT), EC 2.4.2.9
   5-Phospho-alpha-D-ribose 1-diphosphate + uracil -> Diphosphate + UMP  (cytosol)
   Genes: unknown gene and (WP_001295473.1 or BE05_RS18395)